Arginine and proline metabolism in Helicobacter pylori Hp P 15
Subsystem of AGORA2 Helicobacter pylori Hp P 15, a genome-scale metabolic model of Helicobacter pylori Hp P 15, version 2.01. It holds 24 reactions and 32 genes.
Reactions are grouped by the subsystem they have in other AGORA2 strains.

- 1-Pyrroline-4-hydroxy-2-carboxylate + H2O + H+ <=> 2,5-Dioxopentanoate + Ammonium in the cytoplasm. 1-Pyrroline-4-hydroxy-2-carboxylate aminohydrolase (decyclizing) (EC 3.5.4.22), encoded by AYS72_RS00510. MetaNetX MNXR93752.
- 5-Deoxyadenosine + H2O => 5-deoxyribose + Adenine in the cytoplasm. 5-deoxyadenosine nuclosidase, no gene assigned.
- N(2)-acetyl-L-ornithine + Carbamoyl phosphate => N-Acetyl-L-citrulline + phosphate in the cytoplasm. N-acetylornithine carbamoyltransferase (EC 2.1.3.9), encoded by WP_001239627.1 or AYS72_RS03455. MetaNetX MNXR8742.
- S-Adenosyl-L-methionine + H+ => S-Adenosylmethioninamine + CO2 in the cytoplasm. Adenosylmethionine Decarboxylase (EC 4.1.1.50), no gene assigned. Rhea 15984; KEGG R00178; MetaNetX MNXR95455.
- 4-Guanidinobutanamide + H2O => 4-Guanidinobutanoate + Ammonium in the cytoplasm. amidase (EC 3.5.1.4), encoded by AYS72_RS03135. MetaNetX MNXR81677.
- 4-Aminobutanoate + L-arginine <=> 4-Guanidinobutanoate + Ornithine in the cytoplasm. L-Arginine:glycine amidinotransferase, encoded by AYS72_RS00465 or WP_001155004.1.
- 2-Oxoglutarate + Ornithine => L-Glutamate 5-semialdehyde + L-glutamate in the cytoplasm. ornithine transaminase (EC 2.6.1.13), no gene assigned. MetaNetX MNXR32050.
- H2O + 2-Phenylacetamide => Ammonium + phenylacetate in the cytoplasm. amidase (EC 3.5.1.4), encoded by AYS72_RS03135. MetaNetX MNXR81678.
- Acetamide + H2O => Acetate + Ammonium in the cytoplasm. amidase (EC 3.5.1.4), encoded by AYS72_RS03135. MetaNetX MNXR81680.
- Acrylamide + H2O => acrylate + Ammonium in the cytoplasm. amidase (EC 3.5.1.4), encoded by AYS72_RS03135. MetaNetX MNXR81681.
- L-arginine + H+ => agmatinium(2+) + CO2 in the cytoplasm. arginine decarboxylase (EC 4.1.1.19), encoded by AYS72_RS02525 or WP_001158544.1. MetaNetX MNXR778.
- agmatinium(2+) + H2O => N-Carbamoylputrescine + Ammonium in the cytoplasm. Agmantine deiminase (EC 3.5.3.12), encoded by WP_000827222.1 or AYS72_RS01255. MetaNetX MNXR81576.
- creatinine + H2O + H+ <=> N-Methylhydantoin + Ammonium in the cytoplasm. Creatinine iminohydrolase, encoded by AYS72_RS05405 or WP_000825061.1 or AYS72_RS05390.
- 2-Oxoglutarate + erythro-4-hydroxy-L-glutamate(1-) => 4-hydroxy-2-oxoglutarate(2-) + L-glutamate in the cytoplasm. L-Erythro-4-Hydroxyglutamate:2-Oxoglutarate Aminotransferase (EC 2.6.1.1), encoded by WP_000967309.1 or AYS72_RS04760. MetaNetX MNXR33771.
- 4-hydroxy-2-oxoglutarate(2-) <=> glyoxylate + Pyruvate in the cytoplasm. 2-dehydro-3-deoxy-phosphogluconate aldolase (EC 4.1.2.14), encoded by (AYS72_RS02180 and AYS72_RS02180) or AYS72_RS02180. MetaNetX MNXR1487.
- gamma-glutamyl-gamma-butyraldehyde + H2O + NADP+ <=> gamma-glutamyl-gamma aminobutyric acid + 2 H+ + NADPH in the cytoplasm. gamma-glutamyl-gamma aminobutyric acid dehydrogenase (EC 1.2.1.-), encoded by WP_000860800.1 or AYS72_RS06595. MetaNetX MNXR2598.
- gamma-glutamyl-gamma-butyraldehyde + H2O + NAD+ <=> gamma-glutamyl-gamma aminobutyric acid + 2 H+ + NADH in the cytoplasm. Gamma-glutamyl-gamma aminobutyric acid dehydrogenase, NAD (EC 1.2.1.-), encoded by AYS72_RS06595 or WP_000860800.1. MetaNetX MNXR85589.
- ATP + Reduced glutathione + Spermidine => ADP + Glutathionylspermidine + H+ + phosphate in the cytoplasm. Glutathionylspermidine synthetase (EC 6.3.1.8), encoded by WP_001197174.1. MetaNetX MNXR2823.
- 5-Methylthioadenosine + H2O => 5-Methylthio-D-ribose + Adenine in the cytoplasm. methylthioadenosine nucleosidase (EC 3.2.2.16), no gene assigned. MetaNetX MNXR3638.
- NADP+ + L-proline <=> 1-Pyrroline-5-carboxylate + 2 H+ + NADPH in the cytoplasm. L-ProlineNADP+ 5-oxidoreductase (EC 1.5.1.2), encoded by WP_000404519.1 or AYS72_RS06445. MetaNetX MNXR7299.
- NAD+ + L-proline => 1-Pyrroline-5-carboxylate + 2 H+ + NADH in the cytoplasm. L-ProlineNAD+ 5-Oxidoreductase (EC 1.5.1.2, 1.5.99.8), encoded by WP_000404519.1 or AYS72_RS06445. Rhea 14108; KEGG R01248; MetaNetX MNXR102303.
- FAD + L-proline => 1-Pyrroline-5-carboxylate + FADH2 + H+ in the cytoplasm. Proline Dehydrogenase (EC 1.5.-.-, 1.5.99.8), encoded by AYS72_RS01275. KEGG R10507; MetaNetX MNXR103187.
- trans-4-hydroxy-L-proline + FAD <=> L-1-Pyrroline-3-hydroxy-5-carboxylate + FADH2 + H+ in the cytoplasm. Proline dehydrogenase (trans-4-Hydroxy-L-proline) (EC 1.5.99.8), encoded by AYS72_RS01275. MetaNetX MNXR85051.
- H2O + 2 H+ + Urea => CO2 + 2 Ammonium in the cytoplasm. urease (EC 3.5.1.5), encoded by (AYS72_RS01370 and AYS72_RS01370 and AYS72_RS01365) or ((AYS72_RS01345 or WP_000238762.1) and (WP_000357470.1 or AYS72_RS01350) and AYS72_RS01340 and (AYS72_RS01355 or WP_000583045.1)) or AYS72_RS05170. MetaNetX MNXR84402.

Genes: AYS72_RS00510, WP_001239627.1, AYS72_RS03455, WP_000827222.1, AYS72_RS01255, AYS72_RS03135, AYS72_RS00465, WP_001155004.1, AYS72_RS02525, WP_001158544.1, AYS72_RS05405, WP_000825061.1, AYS72_RS05390, AYS72_RS02180, WP_000967309.1, AYS72_RS04760, WP_000860800.1, AYS72_RS06595, WP_001197174.1, WP_000404519.1, AYS72_RS06445, AYS72_RS01275, AYS72_RS01370, AYS72_RS01365, AYS72_RS01345, WP_000238762.1, WP_000357470.1, AYS72_RS01350, AYS72_RS01340, AYS72_RS01355, WP_000583045.1, AYS72_RS05170